Transport, extracellular in an organism or community that the file does not name
Subsystem of Tepidimicrobiaceae_MAG_02_testmultiplegenomes (TheMEMOLab/SalmonMicrobialGenomeAtlas_SMGA), a genome-scale metabolic model of an organism or community that the file does not name. It holds 96 reactions and 79 genes.

1. 1,2 diacylglycerol transport (extracellular to cytoplasm, n-C18:0) (12DGR180ti)
   1,2-Diacyl-sn-glycerol (dioctadecanoyl, n-C18:0) [extracellular space] => 1,2-Diacyl-sn-glycerol (dioctadecanoyl, n-C18:0) [cytosol]

2. Adenosylcobalamin transport via ABC system (ADOCBLabc)
   Adenosylcobalamin [extracellular space] + ATP [cytosol] + H2O [cytosol] => Adenosylcobalamin [cytosol] + ADP [cytosol] + H+ [cytosol] + phosphate [cytosol]
   Genes: Tepidimicrobiaceae_MAG_02__testmultiplegenomes.RAST.CDS.1099 or Tepidimicrobiaceae_MAG_02__testmultiplegenomes.RAST.CDS.1098 or Tepidimicrobiaceae_MAG_02__testmultiplegenomes.RAST.CDS.1100

3. L-alanyl-L-aspartate transport via ABC system (ALAASPabc)
   L-alanyl-L-aspartate [extracellular space] + ATP [cytosol] + H2O [cytosol] => ADP [cytosol] + L-alanyl-L-aspartate [cytosol] + H+ [cytosol] + phosphate [cytosol]
   Genes: Tepidimicrobiaceae_MAG_02__testmultiplegenomes.RAST.CDS.1841 or Tepidimicrobiaceae_MAG_02__testmultiplegenomes.RAST.CDS.2510

4. L-alanyl-L-glutamine transport via ABC system (ALAGLNabc)
   L-alanyl-L-glutamine [extracellular space] + ATP [cytosol] + H2O [cytosol] => ADP [cytosol] + L-alanyl-L-glutamine [cytosol] + H+ [cytosol] + phosphate [cytosol]
   Genes: Tepidimicrobiaceae_MAG_02__testmultiplegenomes.RAST.CDS.2510 or Tepidimicrobiaceae_MAG_02__testmultiplegenomes.RAST.CDS.1841

5. L-alanyl-L-glutamate transport via ABC system (ALAGLUabc)
   L-alanyl-L-glutamate [extracellular space] + ATP [cytosol] + H2O [cytosol] => ADP [cytosol] + L-alanyl-L-glutamate [cytosol] + H+ [cytosol] + phosphate [cytosol]
   Genes: Tepidimicrobiaceae_MAG_02__testmultiplegenomes.RAST.CDS.2510 or Tepidimicrobiaceae_MAG_02__testmultiplegenomes.RAST.CDS.1841

6. L-alanylglycine transport via ABC system (ALAGLYabc)
   L-alanylglycine [extracellular space] + ATP [cytosol] + H2O [cytosol] => ADP [cytosol] + L-alanylglycine [cytosol] + H+ [cytosol] + phosphate [cytosol]
   Genes: Tepidimicrobiaceae_MAG_02__testmultiplegenomes.RAST.CDS.2510 or Tepidimicrobiaceae_MAG_02__testmultiplegenomes.RAST.CDS.1841

7. L-alanyl-L-histidine transport via ABC system (ALAHISabc)
   L-alanyl-L-histidine [extracellular space] + ATP [cytosol] + H2O [cytosol] => ADP [cytosol] + L-alanyl-L-histidine [cytosol] + H+ [cytosol] + phosphate [cytosol]
   Genes: Tepidimicrobiaceae_MAG_02__testmultiplegenomes.RAST.CDS.1841 or Tepidimicrobiaceae_MAG_02__testmultiplegenomes.RAST.CDS.2510

8. L-alanyl-L-leucine transport via ABC system (ALALEUabc)
   L-alanyl-L-leucine [extracellular space] + ATP [cytosol] + H2O [cytosol] => ADP [cytosol] + L-alanyl-L-leucine [cytosol] + H+ [cytosol] + phosphate [cytosol]
   Genes: Tepidimicrobiaceae_MAG_02__testmultiplegenomes.RAST.CDS.1841 or Tepidimicrobiaceae_MAG_02__testmultiplegenomes.RAST.CDS.2510

9. L-alanyl-L-threonine transport via ABC system (ALATHRabc)
   L-alanyl-L-threonine [extracellular space] + ATP [cytosol] + H2O [cytosol] => ADP [cytosol] + L-alanyl-L-threonine [cytosol] + H+ [cytosol] + phosphate [cytosol]
   Genes: Tepidimicrobiaceae_MAG_02__testmultiplegenomes.RAST.CDS.2510 or Tepidimicrobiaceae_MAG_02__testmultiplegenomes.RAST.CDS.1841

10. S-adenosyl-L-methionine transport in via proton symport (AMETt2)
   S-Adenosyl-L-methionine [extracellular space] + H+ [extracellular space] => S-Adenosyl-L-methionine [cytosol] + H+ [cytosol]

11. D-arabinose reversible transport (ARABt)
   D-Arabinose [extracellular space] <=> D-Arabinose [cytosol]

12. L arginine transport in via proton symport (ARGt2)
   L-arginine [extracellular space] + H+ [extracellular space] => L-arginine [cytosol] + H+ [cytosol]

13. Y+Lat2 Utilized Transport (r1667)
   L-arginine [extracellular space] + Ornithine [cytosol] <=> L-arginine [cytosol] + Ornithine [extracellular space]
   Genes: Tepidimicrobiaceae_MAG_02__testmultiplegenomes.RAST.CDS.2641 or Tepidimicrobiaceae_MAG_02__testmultiplegenomes.RAST.CDS.360 or Tepidimicrobiaceae_MAG_02__testmultiplegenomes.RAST.CDS.1633 or Tepidimicrobiaceae_MAG_02__testmultiplegenomes.RAST.CDS.1634 or Tepidimicrobiaceae_MAG_02__testmultiplegenomes.RAST.CDS.2719

14. arsenobetaine transport in via proton symport (ARSENBt2)
   Arsenobetaine [extracellular space] + H+ [extracellular space] <=> Arsenobetaine [cytosol] + H+ [cytosol]
   Genes: Tepidimicrobiaceae_MAG_02__testmultiplegenomes.RAST.CDS.2576

15. L-aspartate reversible transport via proton symport (ASPt2r)
   L-aspartate [extracellular space] + H+ [extracellular space] <=> L-aspartate [cytosol] + H+ [cytosol]
   Genes: Tepidimicrobiaceae_MAG_02__testmultiplegenomes.RAST.CDS.560

16. Biotin transport via ABC system (BTNabc)
   ATP [cytosol] + Biotin [extracellular space] + H2O [cytosol] => ADP [cytosol] + Biotin [cytosol] + H+ [cytosol] + phosphate [cytosol]
   Genes: Tepidimicrobiaceae_MAG_02__testmultiplegenomes.RAST.CDS.51

17. Benzamide transport via proton symport (BZAMt2r)
   Benzamide [extracellular space] + H+ [extracellular space] <=> Benzamide [cytosol] + H+ [cytosol]

18. beta-glucuronidase reaction product export Benzoate (BZte)
   benzoate [cytosol] => benzoate [extracellular space]

19. Calcium transport via proton antiport, irreversible (CAt4i)
   calcium(2+) [extracellular space] + H+ [cytosol] => calcium(2+) [cytosol] + H+ [extracellular space]

20. Cob(1)alamin transport via ABC system (CBL1abc), EC 3.6.3.33
   ATP [cytosol] + Cob(I)alamin [extracellular space] + H2O [cytosol] => ADP [cytosol] + Cob(I)alamin [cytosol] + H+ [cytosol] + phosphate [cytosol]
   Genes: Tepidimicrobiaceae_MAG_02__testmultiplegenomes.RAST.CDS.1098 or Tepidimicrobiaceae_MAG_02__testmultiplegenomes.RAST.CDS.1099 or Tepidimicrobiaceae_MAG_02__testmultiplegenomes.RAST.CDS.1100

21. cadmium transport out via ABC system (CD2abc1), EC 3.6.3.3, 3.6.3.46
   ATP [cytosol] + Cadmium [cytosol] + H2O [cytosol] => ADP [cytosol] + Cadmium [extracellular space] + H+ [cytosol] + phosphate [cytosol]
   Genes: Tepidimicrobiaceae_MAG_02__testmultiplegenomes.RAST.CDS.1417 or Tepidimicrobiaceae_MAG_02__testmultiplegenomes.RAST.CDS.2381 or Tepidimicrobiaceae_MAG_02__testmultiplegenomes.RAST.CDS.181

22. L-cysteinylglycine transport via ABC system (CGLYabc)
   ATP [cytosol] + L-cysteinylglycine [extracellular space] + H2O [cytosol] => ADP [cytosol] + L-cysteinylglycine [cytosol] + H+ [cytosol] + phosphate [cytosol]
   Genes: Tepidimicrobiaceae_MAG_02__testmultiplegenomes.RAST.CDS.2510 or Tepidimicrobiaceae_MAG_02__testmultiplegenomes.RAST.CDS.1841

23. Chloride/proton antiport (CLt4r)
   2 Chloride [extracellular space] + H+ [cytosol] <=> 2 Chloride [cytosol] + H+ [extracellular space]

24. CO2 Transporter via Diffusion (CO2t)
   CO2 [extracellular space] <=> CO2 [cytosol]

25. cobalt transport out via proton antiporter (COBALTt)
   Co2+ [extracellular space] + H+ [cytosol] <=> Co2+ [cytosol] + H+ [extracellular space]

26. chromate transport out via proton antiport (CRO4t3)
   chromate [cytosol] + H+ [extracellular space] <=> chromate [extracellular space] + H+ [cytosol]
   Genes: Tepidimicrobiaceae_MAG_02__testmultiplegenomes.RAST.CDS.1515 or Tepidimicrobiaceae_MAG_02__testmultiplegenomes.RAST.CDS.1514

27. M-diaminopimelic acid ABC transport (DAPabc)
   meso-2,6-Diaminoheptanedioate [extracellular space] + ATP [cytosol] + H2O [cytosol] => meso-2,6-Diaminoheptanedioate [cytosol] + ADP [cytosol] + H+ [cytosol] + phosphate [cytosol]

28. Transport of Iron (Fe2+) (FE2t)
   Fe2+ [extracellular space] => Fe2+ [cytosol]
   Genes: Tepidimicrobiaceae_MAG_02__testmultiplegenomes.RAST.CDS.1419

29. iron (III) transport via ABC system (FE3abc), EC 3.6.3.30
   ATP [cytosol] + Fe3+ [extracellular space] + H2O [cytosol] => ADP [cytosol] + Fe3+ [cytosol] + H+ [cytosol] + phosphate [cytosol]

30. Folate Transport via Proton Symport (FOLt)
   Folate [extracellular space] + H+ [extracellular space] <=> Folate [cytosol] + H+ [cytosol]

31. fumarate reversible transport via symport (FUMt2r)
   Fumarate [extracellular space] + H+ [extracellular space] <=> Fumarate [cytosol] + H+ [cytosol]
   Genes: Tepidimicrobiaceae_MAG_02__testmultiplegenomes.RAST.CDS.682

32. D-glucose transport via PEP:Pyr PTS (GLCpts)
   D-glucose [extracellular space] + Phosphoenolpyruvate [cytosol] => D-Glucose 6-phosphate [cytosol] + Pyruvate [cytosol]
   Genes: Tepidimicrobiaceae_MAG_02__testmultiplegenomes.RAST.CDS.856

33. L-glutamine transport via ABC system (GLNabc), EC 3.6.3.21
   ATP [cytosol] + L-glutamine [extracellular space] + H2O [cytosol] => ADP [cytosol] + L-glutamine [cytosol] + H+ [cytosol] + phosphate [cytosol]
   Genes: Tepidimicrobiaceae_MAG_02__testmultiplegenomes.RAST.CDS.1132

34. L-glutamate transport via proton symport, reversible (GLUt2r)
   L-glutamate [extracellular space] + H+ [extracellular space] <=> L-glutamate [cytosol] + H+ [cytosol]
   Genes: Tepidimicrobiaceae_MAG_02__testmultiplegenomes.RAST.CDS.560

35. Glycyl-L-asparagine transport via ABC system (GLYASNabc)
   ATP [cytosol] + Glycyl-L-asparagine [extracellular space] + H2O [cytosol] => ADP [cytosol] + Glycyl-L-asparagine [cytosol] + H+ [cytosol] + phosphate [cytosol]
   Genes: Tepidimicrobiaceae_MAG_02__testmultiplegenomes.RAST.CDS.2510 or Tepidimicrobiaceae_MAG_02__testmultiplegenomes.RAST.CDS.1841

36. Glycyl-L-aspartate transport via ABC system (GLYASPabc)
   ATP [cytosol] + Glycyl-L-aspartate [extracellular space] + H2O [cytosol] => ADP [cytosol] + Glycyl-L-aspartate [cytosol] + H+ [cytosol] + phosphate [cytosol]
   Genes: Tepidimicrobiaceae_MAG_02__testmultiplegenomes.RAST.CDS.1841 or Tepidimicrobiaceae_MAG_02__testmultiplegenomes.RAST.CDS.2510

37. Glycine betaine transport via proton symport, reversible (GLYBt2r)
   glycine betaine [extracellular space] + H+ [extracellular space] <=> glycine betaine [cytosol] + H+ [cytosol]
   Genes: Tepidimicrobiaceae_MAG_02__testmultiplegenomes.RAST.CDS.2576

38. Gly-Cys ABC transporter (GLYCYSabc)
   ATP [cytosol] + Gly-Cys [extracellular space] + H2O [cytosol] => ADP [cytosol] + Gly-Cys [cytosol] + H+ [cytosol] + phosphate [cytosol]
   Genes: (Tepidimicrobiaceae_MAG_02__testmultiplegenomes.RAST.CDS.238 or Tepidimicrobiaceae_MAG_02__testmultiplegenomes.RAST.CDS.863 or Tepidimicrobiaceae_MAG_02__testmultiplegenomes.RAST.CDS.316 or Tepidimicrobiaceae_MAG_02__testmultiplegenomes.RAST.CDS.1122 or Tepidimicrobiaceae_MAG_02__testmultiplegenomes.RAST.CDS.2440 or Tepidimicrobiaceae_MAG_02__testmultiplegenomes.RAST.CDS.2507) or (Tepidimicrobiaceae_MAG_02__testmultiplegenomes.RAST.CDS.1841 or Tepidimicrobiaceae_MAG_02__testmultiplegenomes.RAST.CDS.2510) or (Tepidimicrobiaceae_MAG_02__testmultiplegenomes.RAST.CDS.862 or Tepidimicrobiaceae_MAG_02__testmultiplegenomes.RAST.CDS.1123 or Tepidimicrobiaceae_MAG_02__testmultiplegenomes.RAST.CDS.2439)

39. Glycerol Transport via Channel (GLYCt)
   Glycerol [cytosol] <=> Glycerol [extracellular space]

40. Glycyl-L-glutamine transport via ABC system (GLYGLNabc)
   ATP [cytosol] + Glycyl-L-glutamine [extracellular space] + H2O [cytosol] => ADP [cytosol] + Glycyl-L-glutamine [cytosol] + H+ [cytosol] + phosphate [cytosol]
   Genes: Tepidimicrobiaceae_MAG_02__testmultiplegenomes.RAST.CDS.2510 or Tepidimicrobiaceae_MAG_02__testmultiplegenomes.RAST.CDS.1841

41. Glycyl-L-glutamate transport via ABC system (GLYGLUabc)
   ATP [cytosol] + Glycyl-L-glutamate [extracellular space] + H2O [cytosol] => ADP [cytosol] + Glycyl-L-glutamate [cytosol] + H+ [cytosol] + phosphate [cytosol]
   Genes: Tepidimicrobiaceae_MAG_02__testmultiplegenomes.RAST.CDS.2510 or Tepidimicrobiaceae_MAG_02__testmultiplegenomes.RAST.CDS.1841

42. Transport of Glycylleucine by the Apical Pept1 Amino Acid Transporters (GLYLEUPEPT1tc)
   Glycylleucine [extracellular space] + H+ [extracellular space] => Glycylleucine [cytosol] + H+ [cytosol]
   Genes: Tepidimicrobiaceae_MAG_02__testmultiplegenomes.RAST.CDS.1841 or Tepidimicrobiaceae_MAG_02__testmultiplegenomes.RAST.CDS.2510

43. Glycyl-L-methionine transport via ABC system (GLYMETabc)
   ATP [cytosol] + Glycyl-L-methionine [extracellular space] + H2O [cytosol] => ADP [cytosol] + Glycyl-L-methionine [cytosol] + H+ [cytosol] + phosphate [cytosol]
   Genes: Tepidimicrobiaceae_MAG_02__testmultiplegenomes.RAST.CDS.1841 or Tepidimicrobiaceae_MAG_02__testmultiplegenomes.RAST.CDS.2510

44. Glycyl-L-phenylalanine transport via ABC system (GLYPHEabc)
   ATP [cytosol] + Glycylphenylalanine [extracellular space] + H2O [cytosol] => ADP [cytosol] + Glycylphenylalanine [cytosol] + H+ [cytosol] + phosphate [cytosol]
   Genes: Tepidimicrobiaceae_MAG_02__testmultiplegenomes.RAST.CDS.1841 or Tepidimicrobiaceae_MAG_02__testmultiplegenomes.RAST.CDS.2510

45. Glycyl-L-proline transport via ABC system (GLYPROabc)
   ATP [cytosol] + Glycylproline [extracellular space] + H2O [cytosol] => ADP [cytosol] + Glycylproline [cytosol] + H+ [cytosol] + phosphate [cytosol]
   Genes: Tepidimicrobiaceae_MAG_02__testmultiplegenomes.RAST.CDS.1841 or Tepidimicrobiaceae_MAG_02__testmultiplegenomes.RAST.CDS.2510

46. Glycyl-L-tyrosine transport via ABC system (GLYTYRabc)
   ATP [cytosol] + Glycyl-L-tyrosine [extracellular space] + H2O [cytosol] => ADP [cytosol] + Glycyl-L-tyrosine [cytosol] + H+ [cytosol] + phosphate [cytosol]
   Genes: Tepidimicrobiaceae_MAG_02__testmultiplegenomes.RAST.CDS.1841 or Tepidimicrobiaceae_MAG_02__testmultiplegenomes.RAST.CDS.2510

47. glycine reversible transport via sodium symport (GLYt4r)
   Glycine [extracellular space] + Sodium [extracellular space] <=> Glycine [cytosol] + Sodium [cytosol]
   Genes: Tepidimicrobiaceae_MAG_02__testmultiplegenomes.RAST.CDS.1334

48. H2O Transport via Diffusion (H2Ot)
   H2O [extracellular space] <=> H2O [cytosol]

49. Heme transport via ABC system (HEMEti), EC 3.6.3.41
   ATP [cytosol] + H2O [cytosol] + Protoheme [extracellular space] => ADP [cytosol] + H+ [cytosol] + Protoheme [cytosol] + phosphate [cytosol]

50. Mercury (Hg+2) ABC transporter (HG2abc)
   ATP [cytosol] + H2O [cytosol] + Hg2+ [cytosol] => ADP [cytosol] + H+ [cytosol] + Hg2+ [extracellular space] + phosphate [cytosol]
   Genes: Tepidimicrobiaceae_MAG_02__testmultiplegenomes.RAST.CDS.181 or Tepidimicrobiaceae_MAG_02__testmultiplegenomes.RAST.CDS.2381 or Tepidimicrobiaceae_MAG_02__testmultiplegenomes.RAST.CDS.1417

51. L-histidine reversible transport via proton symport (HISt2r)
   H+ [extracellular space] + L-histidine [extracellular space] <=> H+ [cytosol] + L-histidine [cytosol]

52. Hypoxanthine Transport (HYXNt)
   Hypoxanthine [extracellular space] <=> Hypoxanthine [cytosol]
   Genes: Tepidimicrobiaceae_MAG_02__testmultiplegenomes.RAST.CDS.2335 or Tepidimicrobiaceae_MAG_02__testmultiplegenomes.RAST.CDS.2334

53. L-isoleucine transport via ABC system (ILEabc)
   ATP [cytosol] + H2O [cytosol] + L-isoleucine [extracellular space] => ADP [cytosol] + H+ [cytosol] + L-isoleucine [cytosol] + phosphate [cytosol]
   Genes: Tepidimicrobiaceae_MAG_02__testmultiplegenomes.RAST.CDS.2647

54. potassium transport via uniport reversible (facilitated diffusion) (Kt1r)
   potassium [extracellular space] <=> potassium [cytosol]

55. potassium irreversible transport  via proton symport (Kt2)
   H+ [extracellular space] + potassium [extracellular space] => H+ [cytosol] + potassium [cytosol]
   Genes: Tepidimicrobiaceae_MAG_02__testmultiplegenomes.RAST.CDS.2436 or Tepidimicrobiaceae_MAG_02__testmultiplegenomes.RAST.CDS.2435

56. L-leucine transport via ABC system (LEUabc)
   ATP [cytosol] + H2O [cytosol] + L-leucine [extracellular space] => ADP [cytosol] + H+ [cytosol] + L-leucine [cytosol] + phosphate [cytosol]
   Genes: Tepidimicrobiaceae_MAG_02__testmultiplegenomes.RAST.CDS.2647

57. L-lysine transport out via proton antiport reversible (LYSt3r)
   H+ [extracellular space] + L-lysine [cytosol] <=> H+ [cytosol] + L-lysine [extracellular space]
   Genes: Tepidimicrobiaceae_MAG_02__testmultiplegenomes.RAST.CDS.1879

58. L-Lactate Reversible Transport via Proton Symport (L_LACt2r)
   H+ [extracellular space] + L-lactate [extracellular space] <=> H+ [cytosol] + L-lactate [cytosol]

59. D-malate reversible transport via proton symport (MAL_Dt2r)
   H+ [extracellular space] + D-Malate [extracellular space] <=> H+ [cytosol] + D-Malate [cytosol]
   Genes: Tepidimicrobiaceae_MAG_02__testmultiplegenomes.RAST.CDS.682

60. L-methionyl-L-alanine transport via ABC system (METALAabc)
   ATP [cytosol] + H2O [cytosol] + L-methionyl-L-alanine [extracellular space] => ADP [cytosol] + H+ [cytosol] + L-methionyl-L-alanine [cytosol] + phosphate [cytosol]
   Genes: Tepidimicrobiaceae_MAG_02__testmultiplegenomes.RAST.CDS.1841 or Tepidimicrobiaceae_MAG_02__testmultiplegenomes.RAST.CDS.2510

61. D-methionine transport via ABC system (METDabc)
   ATP [cytosol] + H2O [cytosol] + D-Methionine [extracellular space] => ADP [cytosol] + H+ [cytosol] + D-Methionine [cytosol] + phosphate [cytosol]
   Genes: Tepidimicrobiaceae_MAG_02__testmultiplegenomes.RAST.CDS.1873 and Tepidimicrobiaceae_MAG_02__testmultiplegenomes.RAST.CDS.1874

62. L-methionine S-oxide transport via ABC system (METSOX1abc)
   ATP [cytosol] + H2O [cytosol] + L-Methionine Sulfoxide [extracellular space] => ADP [cytosol] + H+ [cytosol] + L-Methionine Sulfoxide [cytosol] + phosphate [cytosol]
   Genes: Tepidimicrobiaceae_MAG_02__testmultiplegenomes.RAST.CDS.1874 and Tepidimicrobiaceae_MAG_02__testmultiplegenomes.RAST.CDS.1873

63. L-methionine R-oxide transport via ABC system (METSOX2abc)
   ATP [cytosol] + H2O [cytosol] + L-methionine-R-sulfoxide [extracellular space] => ADP [cytosol] + H+ [cytosol] + L-methionine-R-sulfoxide [cytosol] + phosphate [cytosol]
   Genes: Tepidimicrobiaceae_MAG_02__testmultiplegenomes.RAST.CDS.1874 and Tepidimicrobiaceae_MAG_02__testmultiplegenomes.RAST.CDS.1873

64. L-methionine transport via ABC system (METabc)
   ATP [cytosol] + H2O [cytosol] + L-methionine [extracellular space] => ADP [cytosol] + H+ [cytosol] + L-methionine [cytosol] + phosphate [cytosol]
   Genes: (Tepidimicrobiaceae_MAG_02__testmultiplegenomes.RAST.CDS.1873 and Tepidimicrobiaceae_MAG_02__testmultiplegenomes.RAST.CDS.1874) or Tepidimicrobiaceae_MAG_02__testmultiplegenomes.RAST.CDS.1872

65. L-methionine reversible transport via proton symport (METt2r)
   H+ [extracellular space] + L-methionine [extracellular space] <=> H+ [cytosol] + L-methionine [cytosol]

66. magnesium transport via ABC system (MG2abc), EC 3.6.3.2
   ATP [cytosol] + H2O [cytosol] + magnesium [extracellular space] => ADP [cytosol] + H+ [cytosol] + magnesium [cytosol] + phosphate [cytosol]

67. manganese transport via ABC system (MNabc), EC 3.6.3.35
   ATP [cytosol] + H2O [cytosol] + Mn2+ [extracellular space] => ADP [cytosol] + H+ [cytosol] + Mn2+ [cytosol] + phosphate [cytosol]
   Genes: Tepidimicrobiaceae_MAG_02__testmultiplegenomes.RAST.CDS.758 and Tepidimicrobiaceae_MAG_02__testmultiplegenomes.RAST.CDS.756 and Tepidimicrobiaceae_MAG_02__testmultiplegenomes.RAST.CDS.755 and Tepidimicrobiaceae_MAG_02__testmultiplegenomes.RAST.CDS.757

68. Uptake of Nicotinic Acid (NACUP)
   Nicotinate [extracellular space] => Nicotinate [cytosol]

69. Sodium Proton Antiporter (H:Na Is 1:1) (NAt3_1)
   H+ [extracellular space] + Sodium [cytosol] <=> H+ [cytosol] + Sodium [extracellular space]
   Genes: Tepidimicrobiaceae_MAG_02__testmultiplegenomes.RAST.CDS.925 or (Tepidimicrobiaceae_MAG_02__testmultiplegenomes.RAST.CDS.2359 and (Tepidimicrobiaceae_MAG_02__testmultiplegenomes.RAST.CDS.2429 or Tepidimicrobiaceae_MAG_02__testmultiplegenomes.RAST.CDS.2605 or Tepidimicrobiaceae_MAG_02__testmultiplegenomes.RAST.CDS.219 or Tepidimicrobiaceae_MAG_02__testmultiplegenomes.RAST.CDS.454)) or Tepidimicrobiaceae_MAG_02__testmultiplegenomes.RAST.CDS.2359 or Tepidimicrobiaceae_MAG_02__testmultiplegenomes.RAST.CDS.1599 or (Tepidimicrobiaceae_MAG_02__testmultiplegenomes.RAST.CDS.2044 or Tepidimicrobiaceae_MAG_02__testmultiplegenomes.RAST.CDS.2666) or Tepidimicrobiaceae_MAG_02__testmultiplegenomes.RAST.CDS.1079

70. Transport of Ammonium ion (NH4tb)
   Ammonium [extracellular space] <=> Ammonium [cytosol]

71. NADH:flavorubredoxin oxidoreductase, reversible (NHFRBOr)
   H+ + NADH + 2 Nitric oxide <=> H2O + Nitrous oxide + NAD+  (cytosol)
   Genes: Tepidimicrobiaceae_MAG_02__testmultiplegenomes.RAST.CDS.1431 or Tepidimicrobiaceae_MAG_02__testmultiplegenomes.RAST.CDS.1430

72. nickel transport via ABC system (NIabc), EC 3.6.3.24
   ATP [cytosol] + H2O [cytosol] + nickel [extracellular space] => ADP [cytosol] + H+ [cytosol] + nickel [cytosol] + phosphate [cytosol]
   Genes: Tepidimicrobiaceae_MAG_02__testmultiplegenomes.RAST.CDS.1120

73. O2 transport in via diffusion (O2t5i)
   O2 [extracellular space] => O2 [cytosol]

74. Lead (Pb+2) ABC transporter (PBt)
   ATP [cytosol] + H2O [cytosol] + Lead [cytosol] => ADP [cytosol] + H+ [cytosol] + Lead [extracellular space] + phosphate [cytosol]
   Genes: Tepidimicrobiaceae_MAG_02__testmultiplegenomes.RAST.CDS.1417 or Tepidimicrobiaceae_MAG_02__testmultiplegenomes.RAST.CDS.181 or Tepidimicrobiaceae_MAG_02__testmultiplegenomes.RAST.CDS.2381

75. L-phenylalanine reversible transport via proton symport (PHEt2r)
   H+ [extracellular space] + L-phenylalanine [extracellular space] <=> H+ [cytosol] + L-phenylalanine [cytosol]

76. phosphate transport via ABC system (PIabc), EC 3.6.3.27
   ATP [cytosol] + H2O [cytosol] + phosphate [extracellular space] => ADP [cytosol] + H+ [cytosol] + 2 phosphate [cytosol]
   Genes: Tepidimicrobiaceae_MAG_02__testmultiplegenomes.RAST.CDS.620 or Tepidimicrobiaceae_MAG_02__testmultiplegenomes.RAST.CDS.619 or Tepidimicrobiaceae_MAG_02__testmultiplegenomes.RAST.CDS.617 or (Tepidimicrobiaceae_MAG_02__testmultiplegenomes.RAST.CDS.666 or Tepidimicrobiaceae_MAG_02__testmultiplegenomes.RAST.CDS.2199 or Tepidimicrobiaceae_MAG_02__testmultiplegenomes.RAST.CDS.667) or Tepidimicrobiaceae_MAG_02__testmultiplegenomes.RAST.CDS.618

77. PIt7ir
   3 Sodium [extracellular space] + phosphate [extracellular space] => 3 Sodium [cytosol] + phosphate [cytosol]
   Genes: Tepidimicrobiaceae_MAG_02__testmultiplegenomes.RAST.CDS.968

78. Pantothenate reversible transport via proton symport (PNTOt2)
   H+ [extracellular space] + (R)-Pantothenate [extracellular space] <=> H+ [cytosol] + (R)-Pantothenate [cytosol]

79. Na+/Proline-L Symporter (PROt4)
   Sodium [extracellular space] + L-proline [extracellular space] => Sodium [cytosol] + L-proline [cytosol]
   Genes: Tepidimicrobiaceae_MAG_02__testmultiplegenomes.RAST.CDS.1133

80. Putrescine-ABC transport (PTRCabc), EC 3.6.3.31
   ATP [cytosol] + H2O [cytosol] + Putrescine [extracellular space] => ADP [cytosol] + H+ [cytosol] + phosphate [cytosol] + Putrescine [cytosol]
   Genes: Tepidimicrobiaceae_MAG_02__testmultiplegenomes.RAST.CDS.1017 or Tepidimicrobiaceae_MAG_02__testmultiplegenomes.RAST.CDS.1016 or Tepidimicrobiaceae_MAG_02__testmultiplegenomes.RAST.CDS.1019 or Tepidimicrobiaceae_MAG_02__testmultiplegenomes.RAST.CDS.1018

81. Transport of Pyridoxal (PYDXtr)
   Pyridoxal [extracellular space] <=> Pyridoxal [cytosol]

82. riboflavin transport in via proton symport reversible (RIBFLVt2r)
   H+ [extracellular space] + Riboflavin [extracellular space] <=> H+ [cytosol] + Riboflavin [cytosol]
   Genes: Tepidimicrobiaceae_MAG_02__testmultiplegenomes.RAST.CDS.1665

83. sulfate transport in via proton symport (SO4t2)
   H+ [extracellular space] + sulfate [extracellular space] <=> H+ [cytosol] + sulfate [cytosol]

84. spermidine transport via ABC system (SPMDabc), EC 3.6.3.31
   ATP [cytosol] + H2O [cytosol] + Spermidine [extracellular space] => ADP [cytosol] + H+ [cytosol] + phosphate [cytosol] + Spermidine [cytosol]
   Genes: Tepidimicrobiaceae_MAG_02__testmultiplegenomes.RAST.CDS.1017 or Tepidimicrobiaceae_MAG_02__testmultiplegenomes.RAST.CDS.1016 or Tepidimicrobiaceae_MAG_02__testmultiplegenomes.RAST.CDS.1019 or Tepidimicrobiaceae_MAG_02__testmultiplegenomes.RAST.CDS.1018

85. succinate transport via proton symport (SUCCt2r)
   H+ [extracellular space] + Succinate [extracellular space] <=> H+ [cytosol] + Succinate [cytosol]

86. Thymidine Transport in via Proton Symport Reversible (THMDt2r)
   H+ [extracellular space] + Thymidine [extracellular space] <=> H+ [cytosol] + Thymidine [cytosol]

87. Thiamine Transport in via Proton Antiport (THMt3)
   H+ [cytosol] + Thiamin [extracellular space] <=> H+ [extracellular space] + Thiamin [cytosol]

88. L-threonine reversible transport via proton symport (THRt2r)
   H+ [extracellular space] + L-threonine [extracellular space] <=> H+ [cytosol] + L-threonine [cytosol]

89. L-tryptophan reversible transport via proton symport (TRPt2r)
   H+ [extracellular space] + L-tryptophan [extracellular space] <=> H+ [cytosol] + L-tryptophan [cytosol]

90. uracil transport in via proton symport (URAt2)
   H+ [extracellular space] + uracil [extracellular space] => H+ [cytosol] + uracil [cytosol]
   Genes: Tepidimicrobiaceae_MAG_02__testmultiplegenomes.RAST.CDS.1327

91. L-valine transport via ABC system (VALabc)
   ATP [cytosol] + H2O [cytosol] + L-valine [extracellular space] => ADP [cytosol] + H+ [cytosol] + phosphate [cytosol] + L-valine [cytosol]
   Genes: Tepidimicrobiaceae_MAG_02__testmultiplegenomes.RAST.CDS.2647

92. xanthine transport in via proton symport (XANt2)
   H+ [extracellular space] + Xanthine [extracellular space] => H+ [cytosol] + Xanthine [cytosol]
   Genes: Tepidimicrobiaceae_MAG_02__testmultiplegenomes.RAST.CDS.295

93. zinc transport via ABC system (ZNabc), EC 3.6.3.5
   ATP [cytosol] + H2O [cytosol] + Zinc [extracellular space] => ADP [cytosol] + H+ [cytosol] + phosphate [cytosol] + Zinc [cytosol]
   Genes: Tepidimicrobiaceae_MAG_02__testmultiplegenomes.RAST.CDS.1023 or (Tepidimicrobiaceae_MAG_02__testmultiplegenomes.RAST.CDS.1025 and Tepidimicrobiaceae_MAG_02__testmultiplegenomes.RAST.CDS.1024)

94. Major Facilitator (Mfs) Tcdb:2.A.18.6.3 (r1144)
   L-glutamate [extracellular space] + Sodium [extracellular space] => L-glutamate [cytosol] + Sodium [cytosol]
   Genes: Tepidimicrobiaceae_MAG_02__testmultiplegenomes.RAST.CDS.1103 or Tepidimicrobiaceae_MAG_02__testmultiplegenomes.RAST.CDS.560

95. Copper transport via ABC system (Cuabc), EC 3.6.3.4
   ATP [cytosol] + Cu2+ [extracellular space] + H2O [cytosol] => ADP [cytosol] + Cu2+ [cytosol] + H+ [cytosol] + phosphate [cytosol]
   Genes: Tepidimicrobiaceae_MAG_02__testmultiplegenomes.RAST.CDS.1417 or Tepidimicrobiaceae_MAG_02__testmultiplegenomes.RAST.CDS.181 or Tepidimicrobiaceae_MAG_02__testmultiplegenomes.RAST.CDS.2520 or Tepidimicrobiaceae_MAG_02__testmultiplegenomes.RAST.CDS.2381

96. Copper export via ATPase (Cut1), EC 3.6.3, 3.6.3.4
   ATP [cytosol] + Cu2+ [cytosol] + H2O [cytosol] => ADP [cytosol] + Cu2+ [extracellular space] + H+ [cytosol] + phosphate [cytosol]
   Genes: Tepidimicrobiaceae_MAG_02__testmultiplegenomes.RAST.CDS.1417 or Tepidimicrobiaceae_MAG_02__testmultiplegenomes.RAST.CDS.2520 or Tepidimicrobiaceae_MAG_02__testmultiplegenomes.RAST.CDS.2381 or Tepidimicrobiaceae_MAG_02__testmultiplegenomes.RAST.CDS.181